Pathway: Selenocompound metabolism - Exiguobacterium sp. AT1b
KEGG pathway eat00450
Organism: Exiguobacterium sp. AT1b (Prokaryotes > Bacteria > Bacilli > Exiguobacterium)
Derived from the reference map by orthology, which does not show that the pathway is active here.
Class: Metabolism > Metabolism of other amino acids

## Reactions
* L-Selenocysteine => L-Alanine + Hydrogen selenide. L-Selenocysteine + Reduced acceptor <=> Hydrogen selenide + L-Alanine + Acceptor (R03599, EC 4.4.1.16). Catalysed by cysteine desulfurase / selenocysteine lyase: EAT1b_0803.
* L-Selenocystathionine => Selenohomocysteine. L-Selenocystathionine + H2O <=> Selenohomocysteine + Ammonia + Pyruvate (R04941, EC 4.4.1.13). Catalysed by cysteine-S-conjugate beta-lyase: EAT1b_0284.
* L-Selenomethionine => Selenomethionyl-tRNA(Met). ATP + L-Selenomethionine + tRNA(Met) <=> AMP + Diphosphate + Selenomethionyl-tRNA(Met) (R04773, EC 6.1.1.10). Catalysed by methionyl-tRNA synthetase: EAT1b_0416, EAT1b_1697.
* Selenite => Hydrogen selenide. Hydrogen selenide + 3 NADP+ + 3 H2O <=> Selenite + 3 NADPH + 5 H+ (R03596, EC 1.8.1.9). Catalysed by thioredoxin reductase (NADPH): EAT1b_0876.
* Methylselenic acid => Methaneselenol. 2 NADPH + 2 H+ + Methylselenic acid <=> 2 NADP+ + 2 H2O + Methaneselenol (R09372, EC 1.8.1.9). Catalysed by thioredoxin reductase (NADPH): EAT1b_0876.
